Pathway: Metabolic pathways - Cellulophaga baltica NN016038 (part 4 of 7)
KEGG pathway cbal01100
Organism: Cellulophaga baltica NN016038 (Prokaryotes > Bacteria > Bacteroidota > Cellulophaga)
The steps and any description are KEGG's general ones. This genome's genes are matched to them by orthology.

Thiamine biosynthesis, prokaryotes, AIR (+ DXP/tyrosine) => TMP/TPP (module M00127, partly present):
8. 4-Amino-5-hydroxymethyl-2-methylpyrimidine diphosphate + 2-(2-Carboxy-4-methylthiazol-5-yl)ethyl phosphate <=> Thiamin monophosphate. 4-Amino-5-hydroxymethyl-2-methylpyrimidine diphosphate + 2-(2-Carboxy-4-methylthiazol-5-yl)ethyl phosphate <=> Thiamin monophosphate + Diphosphate + CO2 (R10712, EC 2.5.1.3). Catalysed by thiamine-phosphate pyrophosphorylase: M667_10600, M667_10605.
9. Thiamin monophosphate <=> Thiamin diphosphate. ATP + Thiamin monophosphate <=> ADP + Thiamin diphosphate (R00617, EC 2.7.4.16). Catalysed by thiamine-monophosphate kinase: M667_05735.

De novo pyrimidine biosynthesis, glutamine (+ PRPP) => UMP (module M00051, partly present):
1. L-Glutamine <=> Carbamoyl phosphate. 2 ATP + L-Glutamine + HCO3- + H2O <=> 2 ADP + Orthophosphate + L-Glutamate + Carbamoyl phosphate (R00575, EC 6.3.5.5). Catalysed by carbamoyl-phosphate synthase large subunit: M667_18155; carbamoyl-phosphate synthase small subunit: M667_00905.
2. Carbamoyl phosphate <=> N-Carbamoyl-L-aspartate. Carbamoyl phosphate + L-Aspartate <=> Orthophosphate + N-Carbamoyl-L-aspartate (R01397, EC 2.1.3.2). Catalysed by aspartate carbamoyltransferase catalytic subunit: M667_11415.
3. N-Carbamoyl-L-aspartate <=> (S)-Dihydroorotate. (S)-Dihydroorotate + H2O <=> N-Carbamoyl-L-aspartate (R01993, EC 3.5.2.3). Catalysed by dihydroorotase: M667_03000, M667_14110.
4. (S)-Dihydroorotate <=> Orotate. (S)-Dihydroorotate + Quinone <=> Orotate + Hydroquinone (R01868, EC 1.3.5.2). Catalysed by dihydroorotate dehydrogenase: M667_19170.
5. Orotate + 5-Phospho-alpha-D-ribose 1-diphosphate <=> Orotidine 5'-phosphate. Orotidine 5'-phosphate + Diphosphate <=> Orotate + 5-Phospho-alpha-D-ribose 1-diphosphate (R01870, EC 2.4.2.10). Catalysed by orotate phosphoribosyltransferase: M667_09005.
6. Orotidine 5'-phosphate <=> UMP. Orotidine 5'-phosphate <=> UMP + CO2 (R00965, EC 4.1.1.23). Catalysed by orotidine-5'-phosphate decarboxylase: M667_19430.

Arginine biosynthesis, glutamate => acetylcitrulline => arginine (module M00845, partly present):
1. L-Glutamate <=> N-Acetyl-L-glutamate. Reaction R00259. No gene is listed for this step.
2. N-Acetyl-L-glutamate <=> N-Acetyl-L-glutamate 5-phosphate. ATP + N-Acetyl-L-glutamate <=> ADP + N-Acetyl-L-glutamate 5-phosphate (R02649, EC 2.7.2.8). Catalysed by acetylglutamate kinase: M667_02660.
3. N-Acetyl-L-glutamate 5-phosphate <=> N-Acetyl-L-glutamate 5-semialdehyde. N-Acetyl-L-glutamate 5-semialdehyde + Orthophosphate + NADP+ <=> N-Acetyl-L-glutamate 5-phosphate + NADPH + H+ (R03443, EC 1.2.1.38). Catalysed by N-acetyl-gamma-glutamyl-phosphate reductase: M667_02630.
4. N-Acetyl-L-glutamate 5-semialdehyde <=> N-Acetylornithine. N-Acetylornithine + 2-Oxoglutarate <=> N-Acetyl-L-glutamate 5-semialdehyde + L-Glutamate (R02283, EC 2.6.1.11). Catalysed by acetylornithine/N-succinyldiaminopimelate aminotransferase: M667_02640, M667_10870.
5. N-Acetylornithine + Carbamoyl phosphate <=> N-Acetyl-L-citrulline. Reaction R07245. No gene is listed for this step.
6. N-Acetyl-L-citrulline <=> L-Citrulline. N-Acetyl-L-citrulline + H2O <=> Acetate + L-Citrulline (R09107, EC 3.5.1.16). Catalysed by acetylornithine deacetylase: M667_02665.
7. L-Citrulline + L-Aspartate <=> N-(L-Arginino)succinate. ATP + L-Citrulline + L-Aspartate <=> AMP + Diphosphate + N-(L-Arginino)succinate (R01954, EC 6.3.4.5). Catalysed by argininosuccinate synthase: M667_02625.
8. N-(L-Arginino)succinate <=> L-Arginine + Fumarate. N-(L-Arginino)succinate <=> Fumarate + L-Arginine (R01086, EC 4.3.2.1). Catalysed by argininosuccinate lyase: M667_02670.

PreQ1 biosynthesis, GTP => 7-Aminomethyl-7-deazaguanine (module M00988, partly present):
1. GTP <=> Formamidopyrimidine nucleoside triphosphate. Reaction R00428 (M667_00390, M667_14170), as in step 1 of module M00126.
2. Formamidopyrimidine nucleoside triphosphate <=> 2,5-Diaminopyrimidine nucleoside triphosphate. Reaction R05046 (M667_00390, M667_14170), as in step 2 of module M00126.
3. 2,5-Diaminopyrimidine nucleoside triphosphate <=> 2,5-Diamino-6-(5'-triphosphoryl-3',4'-trihydroxy-2'-oxopentyl)-amino-4-oxopyrimidine. Reaction R05048 (M667_00390, M667_14170), as in step 3 of module M00126.
4. 2,5-Diamino-6-(5'-triphosphoryl-3',4'-trihydroxy-2'-oxopentyl)-amino-4-oxopyrimidine <=> 7,8-Dihydroneopterin 3'-triphosphate. Reaction R04639 (M667_00390, M667_14170), as in step 4 of module M00126.
5. 7,8-Dihydroneopterin 3'-triphosphate <=> 6-Carboxy-5,6,7,8-tetrahydropterin. 7,8-Dihydroneopterin 3'-triphosphate + H2O <=> 6-Carboxy-5,6,7,8-tetrahydropterin + Acetaldehyde + Triphosphate (R09959, EC 4.1.2.50). Catalysed by 6-pyruvoyltetrahydropterin/6-carboxytetrahydropterin synthase: M667_04290, M667_09320.
6. 6-Carboxy-5,6,7,8-tetrahydropterin <=> 7-Carboxy-7-carbaguanine. 6-Carboxy-5,6,7,8-tetrahydropterin <=> 7-Carboxy-7-carbaguanine + Ammonia (R10002, EC 4.3.99.3). Catalysed by 7-carboxy-7-deazaguanine synthase: M667_00785.
7. 7-Carboxy-7-carbaguanine <=> 7-Cyano-7-carbaguanine. Reaction R09978. No gene is listed for this step.
8. 7-Cyano-7-carbaguanine <=> 7-Aminomethyl-7-carbaguanine. Reaction R07605. No gene is listed for this step.

Shikimate pathway, phosphoenolpyruvate + erythrose-4P => chorismate (module M00022, partly present):
1. Phosphoenolpyruvate + D-Erythrose 4-phosphate <=> 2-Dehydro-3-deoxy-D-arabino-heptonate 7-phosphate. Reaction R01826. No gene is listed for this step.
2. 2-Dehydro-3-deoxy-D-arabino-heptonate 7-phosphate <=> 3-Dehydroquinate. 2-Dehydro-3-deoxy-D-arabino-heptonate 7-phosphate <=> 3-Dehydroquinate + Orthophosphate (R03083, EC 4.2.3.4). Catalysed by 3-dehydroquinate synthase: M667_17265.
3. 3-Dehydroquinate <=> 3-Dehydroshikimate. 3-Dehydroquinate <=> 3-Dehydroshikimate + H2O (R03084, EC 4.2.1.10). Catalysed by 3-dehydroquinate dehydratase II: M667_11280.
4. 3-Dehydroshikimate <=> Shikimate. Reaction R02413. No gene is listed for this step.
5. Shikimate <=> Shikimate 3-phosphate. ATP + Shikimate <=> ADP + Shikimate 3-phosphate (R02412, EC 2.7.1.71). Catalysed by shikimate kinase: M667_10005.
6. Shikimate 3-phosphate <=> 5-O-(1-Carboxyvinyl)-3-phosphoshikimate. Phosphoenolpyruvate + Shikimate 3-phosphate <=> Orthophosphate + 5-O-(1-Carboxyvinyl)-3-phosphoshikimate (R03460, EC 2.5.1.19). Catalysed by 3-phosphoshikimate 1-carboxyvinyltransferase: M667_08240.
7. 5-O-(1-Carboxyvinyl)-3-phosphoshikimate <=> Chorismate. 5-O-(1-Carboxyvinyl)-3-phosphoshikimate <=> Chorismate + Orthophosphate (R01714, EC 4.2.3.5). Catalysed by chorismate synthase: M667_15550.

Pyrimidine deoxyribonucleotide biosynthesis, UDP => dTTP (module M00938, partly present):
1. UDP <=> dUDP. Reaction R02018 (M667_06130, M667_06125), as in step 7 of module M00053.
2. dUDP <=> dUTP. Reaction R02331 (M667_11000), as in step 8 of module M00053.
3. dUTP <=> dUMP. dUTP + H2O <=> dUMP + Diphosphate (R02100, EC 3.6.1.23). Catalysed by dUTP diphosphatase: M667_05365.
4. dUMP <=> dTMP. dUMP + 5,10-Methylenetetrahydrofolate <=> Dihydrofolate + dTMP (R02101, EC 2.1.1.45). Catalysed by thymidylate synthase: M667_08030.
5. dTMP <=> dTDP. Reaction R02094. No gene is listed for this step.
6. dTDP <=> dTTP. ATP + dTDP <=> ADP + dTTP (R02093, EC 2.7.4.6). Catalysed by nucleoside-diphosphate kinase: M667_11000.

Glucuronate degradation, glucuronate => pyruvate + glyceraldehyde-3P (module M00061, partly present):
1. D-Glucuronate <=> D-Fructuronate (R01482, EC 5.3.1.12). Catalysed by glucuronate isomerase: M667_19735.
2. D-Fructuronate <=> D-Mannonate. Reaction R02454. No gene is listed for this step.
3. D-Mannonate <=> 2-Dehydro-3-deoxy-D-gluconate. D-Mannonate <=> 2-Dehydro-3-deoxy-D-gluconate + H2O (R05606, EC 4.2.1.8). Catalysed by mannonate dehydratase: M667_19730.
4. 2-Dehydro-3-deoxy-D-gluconate <=> 2-Dehydro-3-deoxy-6-phospho-D-gluconate. Reaction R01541 (M667_17405, M667_17720), as in step 4 of module M00631.
5. 2-Dehydro-3-deoxy-6-phospho-D-gluconate <=> Pyruvate + D-Glyceraldehyde 3-phosphate. Reaction R05605 (M667_12145, M667_19570), as in step 5 of module M00631.

Tyrosine degradation, tyrosine => homogentisate (module M00044, partly present):
1. L-Tyrosine <=> 3-(4-Hydroxyphenyl)pyruvate. L-Tyrosine + 2-Oxoglutarate <=> 3-(4-Hydroxyphenyl)pyruvate + L-Glutamate (R00734, EC 2.6.1.1, 2.6.1.9). Catalysed by aspartate aminotransferase: M667_08635, M667_08915; histidinol-phosphate aminotransferase: M667_07055, M667_17135.
2. 3-(4-Hydroxyphenyl)pyruvate <=> Homogentisate. 3-(4-Hydroxyphenyl)pyruvate + Oxygen <=> Homogentisate + CO2 (R02521, EC 1.13.11.27). Catalysed by 4-hydroxyphenylpyruvate dioxygenase: M667_03780.
3. Homogentisate <=> 4-Maleylacetoacetate. Homogentisate + Oxygen <=> 4-Maleylacetoacetate (R02519, EC 1.13.11.5). Catalysed by homogentisate 1,2-dioxygenase: M667_07165.
4. 4-Maleylacetoacetate <=> 4-Fumarylacetoacetate. Reaction R03181. No gene is listed for this step.
5. 4-Fumarylacetoacetate <=> Acetoacetate + Fumarate. Acetoacetate + Fumarate <=> 4-Fumarylacetoacetate + H2O (R01364, EC 3.7.1.2). Catalysed by fumarylacetoacetase: M667_15010.

C5 isoprenoid biosynthesis, mevalonate pathway (module M00095, partly present):
1. Acetyl-CoA <=> Acetoacetyl-CoA. Reaction R00238 (M667_11620, M667_18285), as in step 28 of module M00087.
2. Acetoacetyl-CoA + Acetyl-CoA <=> (S)-3-Hydroxy-3-methylglutaryl-CoA. Reaction R01978. No gene is listed for this step.
3. (S)-3-Hydroxy-3-methylglutaryl-CoA <=> (R)-Mevalonate. Reaction R02082. No gene is listed for this step.
4. (R)-Mevalonate <=> (R)-5-Phosphomevalonate. ATP + (R)-Mevalonate <=> ADP + (R)-5-Phosphomevalonate (R02245, EC 2.7.1.36). Catalysed by mevalonate kinase: M667_02720.
5. (R)-5-Phosphomevalonate <=> (R)-5-Diphosphomevalonate. Reaction R03245. No gene is listed for this step.
6. (R)-5-Diphosphomevalonate <=> Isopentenyl diphosphate. ATP + (R)-5-Diphosphomevalonate <=> ADP + Orthophosphate + Isopentenyl diphosphate + CO2 (R01121, EC 4.1.1.33). Catalysed by diphosphomevalonate decarboxylase: M667_02725.
7. Isopentenyl diphosphate <=> Dimethylallyl diphosphate (R01123, EC 5.3.3.2). Catalysed by isopentenyl-diphosphate Delta-isomerase: M667_09315, M667_17885.

Assimilatory sulfate reduction, sulfate => H2S (module M00176, partly present):
1. Sulfate <=> Adenylyl sulfate. ATP + Sulfate <=> Diphosphate + Adenylyl sulfate (R00529, EC 2.7.7.4). Catalysed by sulfate adenylyltransferase subunit 1: M667_08140; sulfate adenylyltransferase subunit 2: M667_08135.
2. Adenylyl sulfate <=> 3'-Phosphoadenylyl sulfate. Reaction R00509. No gene is listed for this step.
3. 3'-Phosphoadenylyl sulfate <=> Sulfite. Thioredoxin + 3'-Phosphoadenylyl sulfate <=> Thioredoxin disulfide + Sulfite + Adenosine 3',5'-bisphosphate (R02021, EC 1.8.4.8). Catalysed by phosphoadenosine phosphosulfate reductase: M667_08130.
4. Sulfite <=> Hydrogen sulfide. Hydrogen sulfide + 3 NADP+ + 3 H2O <=> Sulfite + 3 NADPH + 3 H+ (R00858, EC 1.8.1.2). Catalysed by sulfite reductase (NADPH) flavoprotein alpha-component: M667_06960. Alternatively: Hydrogen sulfide + 6 Oxidized ferredoxin + 3 H2O <=> Sulfite + 6 Reduced ferredoxin + 6 H+ (R00859, EC 1.8.7.1). Catalysed by sulfite reductase (ferredoxin): M667_08145.

Galactonate degradation, De Ley-Doudoroff pathway, galactonate => glycerate-3P (module M00552, partly present):
1. D-Galactonate <=> 2-Dehydro-3-deoxy-D-galactonate. D-Galactonate <=> 2-Dehydro-3-deoxy-D-galactonate + H2O (R03033, EC 4.2.1.6). Catalysed by galactonate dehydratase: M667_09815.
2. 2-Dehydro-3-deoxy-D-galactonate <=> 2-Dehydro-3-deoxy-6-phospho-D-galactonate. ATP + 2-Dehydro-3-deoxy-D-galactonate <=> ADP + 2-Dehydro-3-deoxy-6-phospho-D-galactonate (R03387, EC 2.7.1.58). Catalysed by 2-dehydro-3-deoxygalactonokinase: M667_19565.
3. 2-Dehydro-3-deoxy-6-phospho-D-galactonate <=> D-Glyceraldehyde 3-phosphate. Reaction R01064. No gene is listed for this step.
4. D-Glyceraldehyde 3-phosphate <=> 3-Phospho-D-glyceroyl phosphate. Reaction R01061 (M667_08880, M667_12220, M667_17810), as in step 6 of module M00001.
5. 3-Phospho-D-glyceroyl phosphate <=> 3-Phospho-D-glycerate. Reaction R01512 (pgk), as in step 7 of module M00001.

Molybdenum cofactor biosynthesis, GTP => molybdenum cofactor (module M00880, partly present):
1. GTP <=> (8S)-3',8-Cyclo-7,8-dihydroguanosine 5'-triphosphate. GTP + S-Adenosyl-L-methionine + Reduced acceptor <=> (8S)-3',8-Cyclo-7,8-dihydroguanosine 5'-triphosphate + 5'-Deoxyadenosine + L-Methionine + Acceptor (R09394, EC 4.1.99.22). Catalysed by GTP 3',8-cyclase: M667_10920.
2. (8S)-3',8-Cyclo-7,8-dihydroguanosine 5'-triphosphate <=> Precursor Z. (8S)-3',8-Cyclo-7,8-dihydroguanosine 5'-triphosphate + H2O <=> Precursor Z + Diphosphate (R11372, EC 4.6.1.17). Catalysed by cyclic pyranopterin monophosphate synthase: M667_10925.
3. Precursor Z <=> Molybdopterin. Precursor Z + 2 Thiocarboxy-[sulfur-carrier protein] <=> Molybdopterin + 2 Sulfur-carrier protein (R09395, EC 2.8.1.12). Catalysed by molybdopterin synthase catalytic subunit: M667_14425.
4. Molybdopterin <=> Adenylated molybdopterin. Reaction R09726. No gene is listed for this step.
5. Adenylated molybdopterin <=> Molybdoenzyme molybdenum cofactor. Adenylated molybdopterin + Molybdate <=> Molybdoenzyme molybdenum cofactor + AMP + H2O (R09735, EC 2.10.1.1). Catalysed by molybdopterin molybdotransferase: M667_10945, M667_14415.

UDP-MurNAc biosynthesis, Fru-6P => UDP-MurNAc (module M00995, partly present):
1. D-Fructose 6-phosphate <=> D-Glucosamine 6-phosphate. L-Glutamine + D-Fructose 6-phosphate <=> L-Glutamate + D-Glucosamine 6-phosphate (R00768, EC 2.6.1.16). Catalysed by glutamine---fructose-6-phosphate transaminase (isomerizing): M667_03600.
2. D-Glucosamine 6-phosphate <=> alpha-D-Glucosamine 1-phosphate. Reaction R02060. No gene is listed for this step.
3. alpha-D-Glucosamine 1-phosphate <=> N-Acetyl-alpha-D-glucosamine 1-phosphate. Reaction R05332. No gene is listed for this step.
4. N-Acetyl-alpha-D-glucosamine 1-phosphate <=> UDP-N-acetyl-alpha-D-glucosamine. Reaction R00416. No gene is listed for this step.
5. UDP-N-acetyl-alpha-D-glucosamine <=> UDP-N-acetyl-3-(1-carboxyvinyl)-D-glucosamine. Phosphoenolpyruvate + UDP-N-acetyl-alpha-D-glucosamine <=> UDP-N-acetyl-3-(1-carboxyvinyl)-D-glucosamine + Orthophosphate (R00660, EC 2.5.1.7). Catalysed by UDP-N-acetylglucosamine 1-carboxyvinyltransferase: M667_13550.
6. UDP-N-acetyl-3-(1-carboxyvinyl)-D-glucosamine <=> UDP-N-acetylmuramate. UDP-N-acetylmuramate + NAD+ <=> UDP-N-acetyl-3-(1-carboxyvinyl)-D-glucosamine + NADH + H+ (R03191, EC 1.3.1.98). Catalysed by UDP-N-acetylmuramate dehydrogenase: M667_08910. Alternatively: UDP-N-acetylmuramate + NADP+ <=> UDP-N-acetyl-3-(1-carboxyvinyl)-D-glucosamine + NADPH + H+ (R03192, EC 1.3.1.98). Catalysed by UDP-N-acetylmuramate dehydrogenase: M667_08910.

Phenylalanine biosynthesis, chorismate => phenylpyruvate => phenylalanine (module M00024, partly present):
1. Chorismate <=> Prephenate (R01715, EC 5.4.99.5). Catalysed by chorismate mutase: M667_08215.
2. Prephenate <=> Phenylpyruvate. Prephenate <=> Phenylpyruvate + H2O + CO2 (R01373, EC 4.2.1.51). Catalysed by prephenate dehydratase: M667_08200.
3. Phenylpyruvate <=> L-Phenylalanine. L-Phenylalanine + 2-Oxoglutarate <=> Phenylpyruvate + L-Glutamate (R00694, EC 2.6.1.1, 2.6.1.9). Catalysed by aspartate aminotransferase: M667_08635, M667_08915; histidinol-phosphate aminotransferase: M667_07055, M667_17135.

Methionine degradation (module M00035, partly present):
1. L-Methionine <=> S-Adenosyl-L-methionine. Orthophosphate + Diphosphate + S-Adenosyl-L-methionine <=> ATP + L-Methionine + H2O (R00177, EC 2.5.1.6). Catalysed by S-adenosylmethionine synthetase: M667_08095.
2. S-Adenosyl-L-methionine <=> S-Adenosyl-L-homocysteine. Reaction R04858. No gene is listed for this step.
3. S-Adenosyl-L-homocysteine <=> L-Homocysteine. S-Adenosyl-L-homocysteine + H2O <=> Adenosine + L-Homocysteine (R00192, EC 3.13.2.1). Catalysed by adenosylhomocysteinase: M667_03265.
4. L-Serine + L-Homocysteine <=> L-Cystathionine. Reaction R01290 (M667_14005), as in step 1 of module M00338.

C1-unit interconversion, prokaryotes (module M00140, partly present):
1. Tetrahydrofolate <=> 5,10-Methylenetetrahydrofolate. 5,10-Methylenetetrahydrofolate + Glycine + H2O <=> Tetrahydrofolate + L-Serine (R00945, EC 2.1.2.1). Catalysed by glycine hydroxymethyltransferase: glyA (M667_15015).
2. 5,10-Methylenetetrahydrofolate <=> 5,10-Methenyltetrahydrofolate. 5,10-Methylenetetrahydrofolate + NADP+ <=> 5,10-Methenyltetrahydrofolate + NADPH (R01220, EC 1.5.1.5). Catalysed by methylenetetrahydrofolate dehydrogenase (NADP+) / methenyltetrahydrofolate cyclohydrolase: M667_00820.
3. 5,10-Methenyltetrahydrofolate <=> 10-Formyltetrahydrofolate. 5,10-Methenyltetrahydrofolate + H2O <=> 10-Formyltetrahydrofolate + H+ (R01655, EC 3.5.4.9). Catalysed by methylenetetrahydrofolate dehydrogenase (NADP+) / methenyltetrahydrofolate cyclohydrolase: M667_00820.
4. 10-Formyltetrahydrofolate <=> Tetrahydrofolate. Reaction R00943. No gene is listed for this step.

Leucine biosynthesis, 2-oxoisovalerate => 2-oxoisocaproate (module M00432, partly present):
1. 3-Methyl-2-oxobutanoic acid + Acetyl-CoA <=> alpha-Isopropylmalate. Reaction R01213. No gene is listed for this step.
2. alpha-Isopropylmalate => (2R,3S)-3-Isopropylmalate. alpha-Isopropylmalate <=> 2-Isopropylmaleate + H2O (R03968, EC 4.2.1.33). Catalysed by 3-isopropylmalate/(R)-2-methylmalate dehydratase large subunit: M667_15090; 3-isopropylmalate/(R)-2-methylmalate dehydratase small subunit: M667_15085. Then: (2R,3S)-3-Isopropylmalate <=> 2-Isopropylmaleate + H2O (R04001, EC 4.2.1.33). Catalysed by 3-isopropylmalate/(R)-2-methylmalate dehydratase large subunit: M667_15090; 3-isopropylmalate/(R)-2-methylmalate dehydratase small subunit: M667_15085.
3. (2R,3S)-3-Isopropylmalate <=> 4-Methyl-2-oxopentanoate. (2R,3S)-3-Isopropylmalate + NAD+ <=> (2S)-2-Isopropyl-3-oxosuccinate + NADH + H+ (R04426, EC 1.1.1.85). Catalysed by 3-isopropylmalate dehydrogenase: M667_13710, M667_15075. Then: 4-Methyl-2-oxopentanoate + CO2 <=> (2S)-2-Isopropyl-3-oxosuccinate (R01652). Non-enzymatic.

Guanine ribonucleotide degradation, GMP => Urate (module M00959, partly present):
1. GMP <=> Guanosine. GMP + H2O <=> Guanosine + Orthophosphate (R01227, EC 3.1.3.5). Catalysed by 5'-nucleotidase: M667_17690; 5'/3'-nucleotidase: M667_02415.
2. Guanosine <=> Guanine. Guanosine + Orthophosphate <=> Guanine + alpha-D-Ribose 1-phosphate (R02147, EC 2.4.2.1). Catalysed by purine-nucleoside phosphorylase: M667_02545; purine/pyrimidine-nucleoside phosphorylase: M667_15490.
3. Guanine <=> Xanthine. Guanine + H2O <=> Xanthine + Ammonia (R01676, EC 3.5.4.3). Catalysed by guanine deaminase: M667_15770.
4. Xanthine <=> Urate. Reaction R02103 or R02107. No gene is listed for this step.

Thiamine salvage pathway, HMP/HET => TMP (module M00899, partly present):
1. 5-(2-Hydroxyethyl)-4-methylthiazole <=> 4-Methyl-5-(2-phosphooxyethyl)thiazole. Reaction R04448. No gene is listed for this step.
2. New starting compound: 4-Amino-5-hydroxymethyl-2-methylpyrimidine <=> 4-Amino-2-methyl-5-(phosphooxymethyl)pyrimidine. ATP + 4-Amino-5-hydroxymethyl-2-methylpyrimidine <=> ADP + 4-Amino-2-methyl-5-(phosphooxymethyl)pyrimidine (R03471, EC 2.7.1.49). Catalysed by hydroxymethylpyrimidine/phosphomethylpyrimidine kinase: M667_03885.
3. 4-Amino-2-methyl-5-(phosphooxymethyl)pyrimidine <=> 4-Amino-5-hydroxymethyl-2-methylpyrimidine diphosphate. Reaction R04509 (M667_03885), as in step 7 of module M00127.
4. 4-Amino-5-hydroxymethyl-2-methylpyrimidine diphosphate + 4-Methyl-5-(2-phosphooxyethyl)thiazole <=> Thiamin monophosphate. 4-Amino-5-hydroxymethyl-2-methylpyrimidine diphosphate + 4-Methyl-5-(2-phosphooxyethyl)thiazole <=> Diphosphate + Thiamin monophosphate (R03223, EC 2.5.1.3). Catalysed by thiamine-phosphate pyrophosphorylase: M667_10600, M667_10605.

Serine biosynthesis, glycerate-3P => serine (module M00020, partly present):
1. 3-Phospho-D-glycerate <=> 3-Phosphonooxypyruvate. 3-Phospho-D-glycerate + NAD+ <=> 3-Phosphonooxypyruvate + NADH + H+ (R01513, EC 1.1.1.95). Catalysed by D-3-phosphoglycerate dehydrogenase / 2-oxoglutarate reductase: M667_06790, M667_17370, M667_17955.
2. 3-Phosphonooxypyruvate <=> O-Phospho-L-serine. O-Phospho-L-serine + 2-Oxoglutarate <=> 3-Phosphonooxypyruvate + L-Glutamate (R04173, EC 2.6.1.52). Catalysed by phosphoserine aminotransferase: M667_17365.
3. O-Phospho-L-serine <=> L-Serine. Reaction R00582. No gene is listed for this step.

Acylglycerol degradation (module M00098, partly present):
1. Triacylglycerol <=> 1,2-Diacyl-sn-glycerol. Triacylglycerol + H2O <=> 1,2-Diacyl-sn-glycerol + Fatty acid (R02250, EC 3.1.1.3). Catalysed by triacylglycerol lipase: M667_01495.
2. 1,2-Diacyl-sn-glycerol <=> 1-Acylglycerol. 1,2-Diacyl-sn-glycerol + H2O <=> 1-Acylglycerol + Fatty acid (R02687, EC 3.1.1.3). Catalysed by triacylglycerol lipase: M667_01495.
3. 1-Acylglycerol <=> Glycerol. Reaction R01351. No gene is listed for this step.

Propanoyl-CoA metabolism, propanoyl-CoA => succinyl-CoA (module M00741, partly present):
1. Propanoyl-CoA <=> (S)-Methylmalonyl-CoA. Reaction R01859. No gene is listed for this step.
2. (S)-Methylmalonyl-CoA <=> (R)-Methylmalonyl-CoA. (R)-Methylmalonyl-CoA <=> (S)-Methylmalonyl-CoA (R02765, EC 5.1.99.1). Catalysed by methylmalonyl-CoA/ethylmalonyl-CoA epimerase: M667_04780.
3. (R)-Methylmalonyl-CoA <=> Succinyl-CoA (R00833, EC 5.4.99.2). Catalysed by methylmalonyl-CoA mutase: M667_11090, M667_11095.

Hydroxyproline degradation, trans-4-hydroxy-L-proline => 2-oxoglutarate (module M00948, partly present):
1. Hydroxyproline <=> cis-4-Hydroxy-D-proline (R03296, EC 5.1.1.8). Catalysed by 4-hydroxyproline epimerase: M667_17520.
2. cis-4-Hydroxy-D-proline <=> 1-Pyrroline-4-hydroxy-2-carboxylate. Reaction R11428. No gene is listed for this step.
3. 1-Pyrroline-4-hydroxy-2-carboxylate <=> 2,5-Dioxopentanoate. Reaction R02280. No gene is listed for this step.
4. 2,5-Dioxopentanoate <=> 2-Oxoglutarate. 2,5-Dioxopentanoate + NADP+ + H2O <=> 2-Oxoglutarate + NADPH + H+ (R00264, EC 1.2.1.26, 1.2.1.3). Catalysed by aldehyde dehydrogenase (NAD+): M667_14935; 2,5-dioxopentanoate dehydrogenase: M667_17525.

UDP-GalNAcA biosynthesis, UDP-GlcNAc => UDP-GalNAcA (module M01036, partly present):
1. UDP-N-acetyl-alpha-D-glucosamine <=> UDP-N-acetyl-2-amino-2-deoxy-D-glucuronate. UDP-N-acetyl-alpha-D-glucosamine + 2 NAD+ + H2O <=> UDP-N-acetyl-2-amino-2-deoxy-D-glucuronate + 2 NADH + 2 H+ (R00421, EC 1.1.1.136). Catalysed by UDP-N-acetyl-D-glucosamine/UDP-N-acetyl-D-galactosamine dehydrogenase: M667_12390.
2. UDP-N-acetyl-2-amino-2-deoxy-D-glucuronate <=> UDP-N-acetyl-D-galactosaminuronic acid. Reaction R08706. No gene is listed for this step.
3. From the substrate of step 1: UDP-N-acetyl-alpha-D-glucosamine <=> UDP-N-acetyl-D-galactosamine. Reaction R00418. No gene is listed for this step.
4. UDP-N-acetyl-D-galactosamine <=> UDP-N-acetyl-D-galactosaminuronic acid. UDP-N-acetyl-D-galactosamine + 2 NAD+ + H2O <=> UDP-N-acetyl-D-galactosaminuronic acid + 2 NADH + 2 H+ (R06894, EC 1.1.1.-). Catalysed by UDP-N-acetyl-D-glucosamine/UDP-N-acetyl-D-galactosamine dehydrogenase: M667_12390.

Lutein biosynthesis, plants, lycopene => lutein (module M01040, partly present):
1. Lycopene <=> delta-Carotene. Reaction R06963. No gene is listed for this step.
2. delta-Carotene <=> alpha-Carotene (R06962, EC 5.5.1.19). Catalysed by lycopene beta-cyclase: M667_06290.
3. alpha-Carotene <=> Zeinoxanthin. alpha-Carotene + 2 Reduced ferredoxin + H+ + Oxygen <=> Zeinoxanthin + 2 Oxidized ferredoxin + H2O (R07530, EC 1.14.15.24). Catalysed by beta-carotene 3-hydroxylase: M667_09580.
4. Zeinoxanthin <=> Lutein. Reaction R07531. No gene is listed for this step.

Further reactions:
- 3-Oxopropanoate <=> 3-Hydroxypropanoate. 3-Hydroxypropanoate + NADP+ <=> 3-Oxopropanoate + NADPH + H+ (R09289, EC 1.1.1.-). Catalysed by 3-hydroxy acid dehydrogenase / malonic semialdehyde reductase: M667_03990.
- 7,9,12-Octaketide intermediate 3 <=> Octaketide bicyclic intermediate. 7,9,12-Octaketide intermediate 3 <=> Octaketide bicyclic intermediate + H2O (R09305, EC 4.-.-.-). Catalysed by cyclase: M667_07690.
- OPC8-CoA <=> trans-2-Enoyl-OPC8-CoA. OPC8-CoA + FAD <=> trans-2-Enoyl-OPC8-CoA + FADH2 (R07888, EC 1.3.3.6). Catalysed by acyl-CoA oxidase: M667_07620.
- 3-Oxo-OPC8-CoA <=> OPC6-CoA. OPC6-CoA + Acetyl-CoA <=> CoA + 3-Oxo-OPC8-CoA (R07891, EC 2.3.1.16). Catalysed by acetyl-CoA acyltransferase: M667_18285.
- OPC6-CoA <=> trans-2-Enoyl-OPC6-CoA. OPC6-CoA + FAD <=> trans-2-Enoyl-OPC6-CoA + FADH2 (R07892, EC 1.3.3.6). Catalysed by acyl-CoA oxidase: M667_07620.
- 3-Oxo-OPC6-CoA <=> OPC4-CoA. OPC4-CoA + Acetyl-CoA <=> CoA + 3-Oxo-OPC6-CoA (R07895, EC 2.3.1.16). Catalysed by acetyl-CoA acyltransferase: M667_18285.
- OPC4-CoA <=> trans-2-Enoyl-OPC4-CoA. OPC4-CoA + FAD <=> trans-2-Enoyl-OPC4-CoA + FADH2 (R07896, EC 1.3.3.6). Catalysed by acyl-CoA oxidase: M667_07620.
- 3-Oxo-OPC4-CoA <=> (+)-7-Isojasmonic acid CoA. (+)-7-Isojasmonic acid CoA + Acetyl-CoA <=> CoA + 3-Oxo-OPC4-CoA (R07899, EC 2.3.1.16). Catalysed by acetyl-CoA acyltransferase: M667_18285.
- (2S)-Ethylmalonyl-CoA <=> (2R)-Ethylmalonyl-CoA (R09979, EC 5.1.99.1). Catalysed by methylmalonyl-CoA/ethylmalonyl-CoA epimerase: M667_04780.
- 2-Oxoglutarate <=> L-Glutamate. L-Glutamate + NADP+ + H2O <=> 2-Oxoglutarate + Ammonia + NADPH + H+ (R00248, EC 1.4.1.13, 1.4.1.3, 1.4.1.4). Catalysed by glutamate dehydrogenase (NAD(P)+): M667_02835; glutamate dehydrogenase (NADP+): M667_03835; glutamate synthase (NADPH) large chain: M667_01735; glutamate synthase (NADPH) small chain: gltD (M667_01740).
- D-Erythrose 4-phosphate + Glycerone phosphate <=> Sedoheptulose 1,7-bisphosphate. Sedoheptulose 1,7-bisphosphate <=> Glycerone phosphate + D-Erythrose 4-phosphate (R01829, EC 4.1.2.13). Catalysed by fructose-bisphosphate aldolase, class II: M667_08600.
- 5-Methylthio-D-ribose <=> S-Methyl-5-thio-D-ribose 1-phosphate. ATP + 5-Methylthio-D-ribose <=> ADP + S-Methyl-5-thio-D-ribose 1-phosphate (R04143, EC 2.7.1.100). Catalysed by 5-methylthioribose kinase: M667_05470.
- 2-Methyl-6-phytylquinol <=> 2,3-Dimethyl-5-phytylquinol. 2-Methyl-6-phytylquinol + S-Adenosyl-L-methionine <=> 2,3-Dimethyl-5-phytylquinol + S-Adenosyl-L-homocysteine (R07501, EC 2.1.1.295). Catalysed by MPBQ/MSBQ methyltransferase: M667_01525.
- 6-Geranylgeranyl-2-methylbenzene-1,4-diol <=> 6-Geranylgeranyl-2,3-dimethylbenzene-1,4-diol. S-Adenosyl-L-methionine + 6-Geranylgeranyl-2-methylbenzene-1,4-diol <=> S-Adenosyl-L-homocysteine + 6-Geranylgeranyl-2,3-dimethylbenzene-1,4-diol (R10710, EC 2.1.1.295). Catalysed by MPBQ/MSBQ methyltransferase: M667_01525.
- 5-Oxopentanoate <=> Glutarate. 5-Oxopentanoate + NAD+ + H2O <=> Glutarate + NADH + H+ (R02401, EC 1.2.1.20). Catalysed by succinate-semialdehyde dehydrogenase / glutarate-semialdehyde dehydrogenase: M667_16355, M667_16370, M667_19560.
- Glutaryl-CoA <=> Crotonoyl-CoA. Glutaryl-CoA + Electron-transferring flavoprotein <=> Crotonoyl-CoA + Reduced electron-transferring flavoprotein + CO2 (R02488, EC 1.3.8.6). Catalysed by glutaryl-CoA dehydrogenase: M667_06925.
- L-2-Aminoadipate 6-semialdehyde <=> L-2-Aminoadipate (R13037). Catalysed by L-aminoadipate-semialdehyde dehydrogenase: M667_03950.
- D-Glycerate <=> 2-Phospho-D-glycerate. D-Glycerate + ATP <=> 2-Phospho-D-glycerate + ADP (R08572, EC 2.7.1.165). Catalysed by glycerate 2-kinase: M667_15765.
- Uridine <=> alpha-D-Ribose 1-phosphate. Uridine + Orthophosphate <=> Uracil + alpha-D-Ribose 1-phosphate (R01876, EC 2.4.2.2, 2.4.2.3). Catalysed by uridine phosphorylase: M667_15645; purine/pyrimidine-nucleoside phosphorylase: M667_15490.
- 2-Methoxy-6-all-trans-polyprenyl-1,4-benzoquinol <=> 5-Methoxy-2-methyl-3-(all-trans-polyprenyl)benzene-1,4-diol. S-Adenosyl-L-methionine + 2-Methoxy-6-all-trans-polyprenyl-1,4-benzoquinol <=> S-Adenosyl-L-homocysteine + 5-Methoxy-2-methyl-3-(all-trans-polyprenyl)benzene-1,4-diol (R09737, EC 2.1.1.201). Catalysed by demethylmenaquinone methyltransferase / 2-methoxy-6-polyprenyl-1,4-benzoquinol methylase: M667_08620.
- beta-D-Glucuronoside <=> D-Glucuronate. H2O + beta-D-Glucuronoside <=> D-Glucuronate + Alcohol (R01478, EC 3.2.1.31). Catalysed by beta-glucuronidase: M667_10630.
- D-Xylulose <=> D-Xylulose 5-phosphate. ATP + D-Xylulose <=> ADP + D-Xylulose 5-phosphate (R01639, EC 2.7.1.17). Catalysed by xylulokinase: M667_09610.
- Cob(II)yrinate a,c diamide <=> Adenosyl cobyrinate a,c diamide. 2 ATP + 2 Cob(II)yrinate a,c diamide + [Reduced NADPH---hemoprotein reductase] <=> 2 Triphosphate + 2 Adenosyl cobyrinate a,c diamide + [Oxidized NADPH---hemoprotein reductase] (R12184, EC 2.5.1.17). Catalysed by cob(I)alamin adenosyltransferase: M667_10540.
- trans-Cinnamate <=> cis-3-(3-Carboxyethenyl)-3,5-cyclohexadiene-1,2-diol. trans-Cinnamate + Oxygen + NADH + H+ <=> cis-3-(3-Carboxyethenyl)-3,5-cyclohexadiene-1,2-diol + NAD+ (R06783, EC 1.14.12.19). Catalysed by 3-phenylpropionate/trans-cinnamate dioxygenase ferredoxin reductase component: M667_11695.
- 2-Hydroxy-6-ketononatrienedioate <=> 2-Hydroxy-2,4-pentadienoate. 2-Hydroxy-6-ketononatrienedioate + H2O <=> 2-Hydroxy-2,4-pentadienoate + Fumarate (R06789, EC 3.7.1.14). Catalysed by 2-hydroxy-6-oxonona-2,4-dienedioate hydrolase: M667_08330.
- (GlcA)2 (GlcNAc)1 (S)1 <=> (GlcA)1 (GlcNAc)1 (S)1. G13040 + H2O <=> G09660 + D-Glucuronate (R07818, EC 3.2.1.31). Catalysed by beta-glucuronidase: M667_10630.
- Phenylacetyl-CoA <=> 2-(1,2-Epoxy-1,2-dihydrophenyl)acetyl-CoA. Phenylacetyl-CoA + Oxygen + NADPH + H+ <=> 2-(1,2-Epoxy-1,2-dihydrophenyl)acetyl-CoA + H2O + NADP+ (R09838, EC 1.14.13.149). Catalysed by ring-1,2-phenylacetyl-CoA epoxidase subunit PaaE: M667_05460.
- (3S)-3-Hydroxyadipyl-CoA <=> 3-Oxoadipyl-CoA. (3S)-3-Hydroxyadipyl-CoA + NAD+ <=> 3-Oxoadipyl-CoA + NADH + H+ (R06941, EC 1.1.1.157). Catalysed by 3-hydroxybutyryl-CoA dehydrogenase: M667_17585.
- 3-Oxoadipyl-CoA <=> Succinyl-CoA. Succinyl-CoA + Acetyl-CoA <=> CoA + 3-Oxoadipyl-CoA (R00829, EC 2.3.1.16). Catalysed by acetyl-CoA acyltransferase: M667_18285.
- Coproporphyrin III <=> Fe-coproporphyrin III. Fe-coproporphyrin III + 2 H+ <=> Coproporphyrin III + Fe2+ (R11329, EC 4.99.1.9). Catalysed by protoporphyrin/coproporphyrin ferrochelatase: M667_05970.
- Glycine <=> Iminoglycine. Glycine + Oxygen <=> Iminoglycine + Hydrogen peroxide (R07463, EC 1.4.3.19). Catalysed by glycine oxidase: M667_02270.
- (Z)-But-2-ene-1,2,3-tricarboxylate <=> (2S,3R)-3-Hydroxybutane-1,2,3-tricarboxylate. (2S,3R)-3-Hydroxybutane-1,2,3-tricarboxylate <=> (Z)-But-2-ene-1,2,3-tricarboxylate + H2O (R04425, EC 4.2.1.99). Catalysed by aconitate hydratase 2 / 2-methylisocitrate dehydratase: M667_09560; aconitate hydratase A / 2-methylisocitrate dehydratase: M667_09565.
- L-Leucine <=> 4-Methyl-2-oxopentanoate. L-Leucine + 2-Oxoglutarate <=> 4-Methyl-2-oxopentanoate + L-Glutamate (R01090, EC 2.6.1.42). Catalysed by branched-chain amino acid aminotransferase: M667_13510, M667_19315.
- 4-Methyl-2-oxopentanoate + Thiamin diphosphate <=> 3-Methyl-1-hydroxybutyl-ThPP + CO2 (R07601, EC 1.2.4.4). Catalysed by 2-oxoisovalerate dehydrogenase E1 component: M667_15670.
- 3-Methyl-1-hydroxybutyl-ThPP + Enzyme N6-(lipoyl)lysine <=> [Dihydrolipoyllysine-residue (2-methylpropanoyl)transferase] S-(3-methylbutanoyl)dihydrolipoyllysine + Thiamin diphosphate (R07602, EC 1.2.4.4). Catalysed by 2-oxoisovalerate dehydrogenase E1 component: M667_15670.
